AGORA2 Escherichia coli KTE45: Lysine metabolism
Organism: Escherichia coli KTE45
21 reactions and 25 genes.

1. Lysine biosynthesis AAA pathway 2/AcetylCoA to Lysine
   N2-Acetyl-L-aminoadipyl-delta-phosphate + NADPH → N2-Acetyl-L-aminoadipate semialdehyde + NADP+ + phosphate  (cytosol)
   Genes: WGK_RS02815 or WP_000799949.1 or WP_001289157.1

2. N2-(D-1-carboxylethyl)-L-lysine:NADP+ oxidoreductase (L-lysine-forming)
   H2O + Lysopine + NADP+ ⇌ H+ + L-lysine + NADPH + Pyruvate  (cytosol)
   Genes: WP_001295822.1 or WGK_RS18090

3. Lysine 2,3-aminomutase (EC 5.4.3.2)
   L-lysine ⇌ (3S)-3,6-Diaminohexanoate  (cytosol)
   Genes: WGK_RS21085

4. lysine decarboxylase, EC 4.1.1.18
   H+ + L-lysine → 1,5-Diaminopentane + CO2  (cytosol)
   Genes: (WP_001580365.1 or WP_001295380.1) or WGK_RS21160 or WGK_RS18995

5. Cadaverine aminotranferase
   1,5-Diaminopentane + 2-Oxoglutarate → L-glutamate + H2O + H+ + Piperideine  (cytosol)

6. 5-aminopentanoate:2-oxoglutarate aminotransferase, EC 2.6.1.48
   5-Aminopentanoate + 2-Oxoglutarate ⇌ L-glutamate + 5-Oxopentanoate  (cytosol)

7. succinyldiaminopimelate transaminase, EC 2.6.1.17
   2-Oxoglutarate + N-Succinyl-LL-2,6-diaminoheptanedioate ⇌ L-glutamate + N-Succinyl-2-L-amino-6-oxoheptanedioate  (cytosol)
   Genes: 1169362.3.4082_8.peg

8. glutarate-semialdehyde:NAD+ oxidoreductase, EC 1.2.1.20
   H2O + NAD+ + 5-Oxopentanoate ⇌ Glutarate + 2 H+ + NADH  (cytosol)

9. glutaryl-CoA synthetase, EC 6.2.1.6
   ATP + CoA + Glutarate → ADP + glutaryl-CoA(5-) + phosphate  (cytosol)

10. Piperideine dehydrogenase, EC 1.5.1
   2 H2O + NAD+ + Piperideine → 5-Aminopentanoate + H+ + NADH  (cytosol)

11. Lysine racemase
   L-lysine ⇌ D-lysine  (cytosol)
   Genes: WGK_RS00655 or WGK_RS08405

12. D-2,6-Diaminohexanoic acid 5,6-aminomutase
   D-lysine ⇌ 2,5-Diaminohexanoate  (cytosol)
   Genes: WP_000045295.1

13. 4-hydroxy-tetrahydrodipicolinate synthase
   L-Aspartate 4-semialdehyde + Pyruvate ⇌ 4-hydroxy-tetrahydrodipicolinate + H2O + H+  (cytosol)
   Genes: 1169362.3.1221.peg or 1169362.3.3117.peg

14. 4-hydroxy-tetrahydrodipicolinate reductase
   4-hydroxy-tetrahydrodipicolinate + H+ + NADH ⇌ H2O + NAD+ + 2,3,4,5-Tetrahydrodipicolinate  (cytosol)
   Genes: 1169362.3.612.peg

15. tetrahydrodipicolinate succinylase, EC 2.3.1.117
   H2O + Succinyl-CoA + 2,3,4,5-Tetrahydrodipicolinate → CoA + N-Succinyl-2-L-amino-6-oxoheptanedioate  (cytosol)
   Genes: 1169362.3.760.peg

16. N-acetyl-L,L-diaminopimelate deacetylase, EC 3.5.1.47
   H2O + N6-Acetyl-LL-2,6-diaminoheptanedioate ⇌ LL-2,6-Diaminoheptanedioate + Acetate  (cytosol)
   Genes: 1169362.3.4553_17.peg

17. diaminopimelate epimerase, EC 5.1.1.7
   LL-2,6-Diaminoheptanedioate ⇌ meso-2,6-Diaminoheptanedioate  (cytosol)
   Genes: WGK_RS00935 or WP_001160654.1

18. diaminopimelate decarboxylase, EC 4.1.1.20
   meso-2,6-Diaminoheptanedioate + H+ → CO2 + L-lysine  (cytosol)
   Genes: 1169362.3.2815_21.peg or 1169362.3.4568_22.peg

19. HMR 6975, EC 2.1.1.43
   S-Adenosyl-L-methionine + Peptidyl-L-lysine → Protein N6-Methyl-L-Lysine + S-Adenosyl-L-homocysteine  (cytosol)
   Genes: WGK_RS08930

20. S-Adenosyl-L-Methionine:Cytochrome-C-L-Lysine N6-Methyltransferase, EC 2.1.1.43
   Protein N6-Methyl-L-Lysine + S-Adenosyl-L-methionine → Protein N6,N6-dimethyl-L-lysine + S-Adenosyl-L-homocysteine  (cytosol)
   Genes: WGK_RS08930

21. succinyl-diaminopimelate desuccinylase, EC 3.5.1.18
   H2O + N-Succinyl-LL-2,6-diaminoheptanedioate → LL-2,6-Diaminoheptanedioate + Succinate  (cytosol)
   Genes: 1169362.3.3110.peg